Fructose and mannose metabolism in Clostridiaceae nov ERR2221330
Subsystem of AGORA2 Clostridiaceae nov ERR2221330, a genome-scale metabolic model of Clostridiaceae nov ERR2221330, version 2.01. It holds 7 reactions and 7 genes.

1. D-Fructose 1-Phosphate D-Glyceraldehyde-3-Phosphate-Lyase (FBA2), EC 4.1.2.13
   D-Fructose 1-phosphate <-> Dihydroxyacetone phosphate + D-Glyceraldehyde  (cytosol)
   Genes: ERR2221330.contigs.RAST.CDS.627

2. Mannose-1-Phosphate Guanylyltransferase (GDP) (MAN1PT2), EC 2.7.7.22
   GDP + H+ + D-Mannose 1-phosphate -> GDP-alpha-D-mannose(2-) + phosphate  (cytosol)
   Genes: ERR2221330.contigs.RAST.CDS.689

3. Alpha-galactosidase (EC 3.2.1.22) (MANA4)
   H2O + mannotriose (beta-1,4) <-> D-Galactose + Melibiose  (cytosol)
   Genes: ERR2221330.contigs.RAST.CDS.2400

4. Phosphomannomutase (PMANM), EC 5.4.2.8
   D-Mannose 1-phosphate <-> D-Mannose 6-phosphate  (cytosol)
   Genes: ERR2221330.contigs.RAST.CDS.691

5. Mannose-6-Phosphate Isomerase (MAN6PI), EC 5.3.1.8
   D-Mannose 6-phosphate <-> D-Fructose 6-phosphate  (cytosol)
   Genes: ERR2221330.contigs.RAST.CDS.855

6. D-Sorbitol Dehydrogenase (D-Fructose Producing) (SBTD_D2), EC 1.1.1.14, 1.1.1.15
   NAD+ + D-glucitol -> D-Fructose + H+ + NADH  (cytosol)
   Genes: ERR2221330.contigs.RAST.CDS.2818

7. Hexokinase (D-Fructose:ATP) (HEX7), EC 2.7.1.1, 2.7.1.4
   ATP + D-Fructose -> ADP + D-Fructose 6-phosphate + H+  (cytosol)
   Genes: ERR2221330.contigs.RAST.CDS.3698

Genes: ERR2221330.contigs.RAST.CDS.627, ERR2221330.contigs.RAST.CDS.3698, ERR2221330.contigs.RAST.CDS.689, ERR2221330.contigs.RAST.CDS.855, ERR2221330.contigs.RAST.CDS.2400, ERR2221330.contigs.RAST.CDS.691, ERR2221330.contigs.RAST.CDS.2818